# Purine metabolism - Thermotoga maritima Tma200
KEGG pathway tmx00230
Organism: Thermotoga maritima Tma200 (Prokaryotes > Bacteria > Thermotogota > Thermotoga)
Projected from a reference pathway through KEGG orthologs, so not all of it need apply to this organism.
Class: Metabolism > Nucleotide metabolism

[De novo purine biosynthesis, PRPP + glutamine => IMP (module M00048, complete in this genome)]
1. 5-Phospho-alpha-D-ribose 1-diphosphate + L-Glutamine => 5-Phosphoribosylamine. 5-Phosphoribosylamine + Diphosphate + L-Glutamate <=> L-Glutamine + 5-Phospho-alpha-D-ribose 1-diphosphate + H2O (R01072, EC 2.4.2.14). Catalysed by amidophosphoribosyltransferase: THMC_1272.
2. 5-Phosphoribosylamine => 5'-Phosphoribosylglycinamide. ATP + 5-Phosphoribosylamine + Glycine <=> ADP + Orthophosphate + 5'-Phosphoribosylglycinamide (R04144, EC 6.3.4.13). Catalysed by phosphoribosylamine---glycine ligase: THMC_1275.
3. 5'-Phosphoribosylglycinamide => 5'-Phosphoribosyl-N-formylglycinamide. 10-Formyltetrahydrofolate + 5'-Phosphoribosylglycinamide <=> Tetrahydrofolate + 5'-Phosphoribosyl-N-formylglycinamide (R04325, EC 2.1.2.2). Catalysed by phosphoribosylglycinamide formyltransferase 1: THMC_1273.
4. 5'-Phosphoribosyl-N-formylglycinamide => 2-(Formamido)-N1-(5'-phosphoribosyl)acetamidine. ATP + 5'-Phosphoribosyl-N-formylglycinamide + L-Glutamine + H2O <=> ADP + Orthophosphate + 2-(Formamido)-N1-(5'-phosphoribosyl)acetamidine + L-Glutamate (R04463, EC 6.3.5.3). Catalysed by phosphoribosylformylglycinamidine synthase subunit PurS: THMC_1269; phosphoribosylformylglycinamidine synthase subunit PurQ / glutaminase: THMC_1270; phosphoribosylformylglycinamidine synthase subunit PurL: THMC_1271.
5. 2-(Formamido)-N1-(5'-phosphoribosyl)acetamidine => Aminoimidazole ribotide. ATP + 2-(Formamido)-N1-(5'-phosphoribosyl)acetamidine <=> ADP + Orthophosphate + Aminoimidazole ribotide (R04208, EC 6.3.3.1). Catalysed by phosphoribosylformylglycinamidine cyclo-ligase: THMC_1276.
6. Aminoimidazole ribotide => 5-Carboxyamino-1-(5-phospho-D-ribosyl)imidazole. ATP + Aminoimidazole ribotide + HCO3- <=> ADP + Orthophosphate + 5-Carboxyamino-1-(5-phospho-D-ribosyl)imidazole (R07404, EC 6.3.4.18). Catalysed by 5-(carboxyamino)imidazole ribonucleotide synthase: THMC_0453.
7. 5-Carboxyamino-1-(5-phospho-D-ribosyl)imidazole <=> 1-(5-Phospho-D-ribosyl)-5-amino-4-imidazolecarboxylate (R07405, EC 5.4.99.18). Catalysed by 5-(carboxyamino)imidazole ribonucleotide mutase: THMC_0452.
8. 1-(5-Phospho-D-ribosyl)-5-amino-4-imidazolecarboxylate <=> 1-(5'-Phosphoribosyl)-5-amino-4-(N-succinocarboxamide)-imidazole. ATP + 1-(5-Phospho-D-ribosyl)-5-amino-4-imidazolecarboxylate + L-Aspartate <=> ADP + Orthophosphate + 1-(5'-Phosphoribosyl)-5-amino-4-(N-succinocarboxamide)-imidazole (R04591, EC 6.3.2.6). Catalysed by phosphoribosylaminoimidazole-succinocarboxamide synthase: THMC_1268.
9. 1-(5'-Phosphoribosyl)-5-amino-4-(N-succinocarboxamide)-imidazole <=> 1-(5'-Phosphoribosyl)-5-amino-4-imidazolecarboxamide. 1-(5'-Phosphoribosyl)-5-amino-4-(N-succinocarboxamide)-imidazole <=> Fumarate + 1-(5'-Phosphoribosyl)-5-amino-4-imidazolecarboxamide (R04559, EC 4.3.2.2). Catalysed by adenylosuccinate lyase: THMC_1118.
10. 1-(5'-Phosphoribosyl)-5-amino-4-imidazolecarboxamide => 1-(5'-Phosphoribosyl)-5-formamido-4-imidazolecarboxamide. 10-Formyltetrahydrofolate + 1-(5'-Phosphoribosyl)-5-amino-4-imidazolecarboxamide <=> Tetrahydrofolate + 1-(5'-Phosphoribosyl)-5-formamido-4-imidazolecarboxamide (R04560, EC 2.1.2.3). Catalysed by phosphoribosylaminoimidazolecarboxamide formyltransferase / IMP cyclohydrolase: THMC_1274.
11. 1-(5'-Phosphoribosyl)-5-formamido-4-imidazolecarboxamide <=> IMP. IMP + H2O <=> 1-(5'-Phosphoribosyl)-5-formamido-4-imidazolecarboxamide (R01127, EC 3.5.4.10). Catalysed by phosphoribosylaminoimidazolecarboxamide formyltransferase / IMP cyclohydrolase: THMC_1274.

[Guanine ribonucleotide biosynthesis, IMP => GDP,GTP (module M00050, partly present)]
1. IMP => Xanthosine 5'-phosphate. IMP + NAD+ + H2O <=> Xanthosine 5'-phosphate + NADH + H+ (R01130, EC 1.1.1.205). Catalysed by IMP dehydrogenase: THMC_1372.
2. Xanthosine 5'-phosphate => GMP. ATP + Xanthosine 5'-phosphate + Ammonia <=> AMP + Diphosphate + GMP (R01230, EC 6.3.5.2). Catalysed by GMP synthase (glutamine-hydrolysing): guaA (THMC_1865). Alternatively: ATP + Xanthosine 5'-phosphate + L-Glutamine + H2O <=> AMP + Diphosphate + GMP + L-Glutamate (R01231, EC 6.3.5.2). Catalysed by GMP synthase (glutamine-hydrolysing): guaA.
3. GMP <=> GDP. ATP + GMP <=> ADP + GDP (R00332, EC 2.7.4.8). Catalysed by guanylate kinase: THMC_1731.
4. GDP <=> GTP. Reaction R00330. No gene is listed for this step.

[Adenine ribonucleotide biosynthesis, IMP => ADP,ATP (module M00049, partly present)]
1. IMP => N6-(1,2-Dicarboxyethyl)-AMP. GTP + IMP + L-Aspartate <=> GDP + Orthophosphate + N6-(1,2-Dicarboxyethyl)-AMP (R01135, EC 6.3.4.4). Catalysed by adenylosuccinate synthase: THMC_1119.
2. N6-(1,2-Dicarboxyethyl)-AMP => AMP. N6-(1,2-Dicarboxyethyl)-AMP <=> Fumarate + AMP (R01083, EC 4.3.2.2). Catalysed by adenylosuccinate lyase: THMC_1118.
3. AMP <=> ADP. ATP + AMP <=> 2 ADP (R00127, EC 2.7.4.3). Catalysed by adenylate kinase: THMC_1511.
4. ADP <=> ATP. Reaction R00331. No gene is listed for this step.

[Guanine ribonucleotide degradation, GMP => Urate (module M00959, partly present)]
1. GMP => Guanosine. GMP + H2O <=> Guanosine + Orthophosphate (R01227, EC 3.1.3.5). Catalysed by 5'/3'-nucleotidase: THMC_1703; 5'-nucleotidase / UDP-sugar diphosphatase: THMC_1928.
2. Guanosine <=> Guanine. Guanosine + Orthophosphate <=> Guanine + alpha-D-Ribose 1-phosphate (R02147, EC 2.4.2.1). Catalysed by purine-nucleoside phosphorylase: THMC_1636, THMC_1779.
3. Guanine => Xanthine. Reaction R01676. No gene is listed for this step.
4. Xanthine => Urate. Reaction R02103 or R02107. No gene is listed for this step.

[Further reactions]
  IMP => Inosine. IMP + H2O <=> Inosine + Orthophosphate (R01126, EC 3.1.3.5). Catalysed by 5'/3'-nucleotidase: THMC_1703; 5'-nucleotidase / UDP-sugar diphosphatase: THMC_1928.
  AMP => Adenosine. AMP + H2O <=> Adenosine + Orthophosphate (R00183, EC 3.1.3.5). Catalysed by 5'/3'-nucleotidase: THMC_1703; 5'-nucleotidase / UDP-sugar diphosphatase: THMC_1928.
  Inosine <=> Hypoxanthine. Inosine + Orthophosphate <=> Hypoxanthine + alpha-D-Ribose 1-phosphate (R01863, EC 2.4.2.1). Catalysed by purine-nucleoside phosphorylase: THMC_1636, THMC_1779.
  D-Ribose 5-phosphate => 5-Phospho-alpha-D-ribose 1-diphosphate. ATP + D-Ribose 5-phosphate <=> AMP + 5-Phospho-alpha-D-ribose 1-diphosphate (R01049, EC 2.7.6.1). Catalysed by ribose-phosphate pyrophosphokinase: THMC_1669.
  1-(5'-Phosphoribosyl)-5-amino-4-imidazolecarboxamide <=> 5-Amino-4-imidazolecarboxyamide. 1-(5'-Phosphoribosyl)-5-amino-4-imidazolecarboxamide + Diphosphate <=> 5-Amino-4-imidazolecarboxyamide + 5-Phospho-alpha-D-ribose 1-diphosphate (R04378, EC 2.4.2.7). Catalysed by adenine phosphoribosyltransferase: THMC_1411.
  Hypoxanthine => IMP. IMP + Diphosphate <=> Hypoxanthine + 5-Phospho-alpha-D-ribose 1-diphosphate (R01132, EC 2.4.2.8). Catalysed by hypoxanthine phosphoribosyltransferase: THMC_0213.
  Adenine <=> Deoxyadenosine. Deoxyadenosine + Orthophosphate <=> Adenine + 2-Deoxy-D-ribose 1-phosphate (R02557, EC 2.4.2.1). Catalysed by purine-nucleoside phosphorylase: THMC_1636, THMC_1779.
  dAMP <=> dADP. ATP + dAMP <=> ADP + dADP (R01547, EC 2.7.4.3). Catalysed by adenylate kinase: THMC_1511.
  dAMP <=> Deoxyadenosine. dAMP + H2O <=> Deoxyadenosine + Orthophosphate (R02088, EC 3.1.3.5). Catalysed by 5'/3'-nucleotidase: THMC_1703; 5'-nucleotidase / UDP-sugar diphosphatase: THMC_1928.
  Deoxyinosine <=> Hypoxanthine. Deoxyinosine + Orthophosphate <=> Hypoxanthine + 2-Deoxy-D-ribose 1-phosphate (R02748, EC 2.4.2.1). Catalysed by purine-nucleoside phosphorylase: THMC_1636, THMC_1779.
  AMP <=> Adenine. AMP + Diphosphate <=> Adenine + 5-Phospho-alpha-D-ribose 1-diphosphate (R00190, EC 2.4.2.7). Catalysed by adenine phosphoribosyltransferase: THMC_1411.
  Adenosine <=> Adenine. Adenosine + Orthophosphate <=> Adenine + alpha-D-Ribose 1-phosphate (R01561, EC 2.4.2.1). Catalysed by purine-nucleoside phosphorylase: THMC_1636, THMC_1779.
  Xanthine => Xanthosine 5'-phosphate. Xanthosine 5'-phosphate + Diphosphate <=> Xanthine + 5-Phospho-alpha-D-ribose 1-diphosphate (R02142, EC 2.4.2.8). Catalysed by hypoxanthine phosphoribosyltransferase: THMC_0213.
  Xanthosine 5'-phosphate => Xanthosine. Xanthosine 5'-phosphate + H2O <=> Xanthosine + Orthophosphate (R02719, EC 3.1.3.5). Catalysed by 5'/3'-nucleotidase: THMC_1703; 5'-nucleotidase / UDP-sugar diphosphatase: THMC_1928.
  Xanthosine <=> Xanthine. Xanthosine + Orthophosphate <=> Xanthine + alpha-D-Ribose 1-phosphate (R02297, EC 2.4.2.1). Catalysed by purine-nucleoside phosphorylase: THMC_1636, THMC_1779.
  ADP => dADP. dADP + Thioredoxin disulfide + H2O <=> Thioredoxin + ADP (R02017, EC 1.17.4.1). Catalysed by ribonucleoside-diphosphate reductase alpha chain: THMC_0114.
  ATP => ADP. ATP + H2O <=> ADP + Orthophosphate (R00086, EC 3.6.1.15). Catalysed by nucleoside-triphosphatase: THMC_0032.
  ATP => AMP. ATP + H2O <=> AMP + Diphosphate (R00087, EC 3.6.1.9). Catalysed by nucleoside triphosphate diphosphatase: THMC_0935.
  ATP => dATP. ATP + Formate <=> dATP + CO2 + H2O (R11634, EC 1.1.98.6). Catalysed by ribonucleoside-triphosphate reductase (formate): THMC_0392.
  Guanine => GMP. GMP + Diphosphate <=> Guanine + 5-Phospho-alpha-D-ribose 1-diphosphate (R01229, EC 2.4.2.8). Catalysed by hypoxanthine phosphoribosyltransferase: THMC_0213.
  GDP => dGDP. dGDP + Thioredoxin disulfide + H2O <=> GDP + Thioredoxin (R02019, EC 1.17.4.1). Catalysed by ribonucleoside-diphosphate reductase alpha chain: THMC_0114.
  dGTP => dGMP. dGTP + H2O <=> dGMP + Diphosphate (R01855, EC 3.6.1.-). Catalysed by XTP/dITP diphosphohydrolase: THMC_0155.
  dGMP <=> Deoxyguanosine. dGMP + H2O <=> Deoxyguanosine + Orthophosphate (R01968, EC 3.1.3.5). Catalysed by 5'/3'-nucleotidase: THMC_1703; 5'-nucleotidase / UDP-sugar diphosphatase: THMC_1928.
  dGMP <=> dGDP. ATP + dGMP <=> ADP + dGDP (R02090, EC 2.7.4.8). Catalysed by guanylate kinase: THMC_1731.
  N6-Succino-2-amino-2'-deoxyadenylate => dZMP. N6-Succino-2-amino-2'-deoxyadenylate <=> dZMP + Fumarate (R12851, EC 4.3.2.2). Catalysed by adenylosuccinate lyase: THMC_1118.
  dZMP => dZDP. dZMP + ATP <=> dZDP + ADP (R12852, EC 2.7.4.8). Catalysed by guanylate kinase: THMC_1731.
  Deoxyguanosine <=> Guanine. Deoxyguanosine + Orthophosphate <=> Guanine + 2-Deoxy-D-ribose 1-phosphate (R01969, EC 2.4.2.1). Catalysed by purine-nucleoside phosphorylase: THMC_1636, THMC_1779.
  GTP => GMP. GTP + H2O <=> GMP + Diphosphate (R00426, EC 3.6.1.9). Catalysed by nucleoside triphosphate diphosphatase: THMC_0935.
  GTP => Guanosine 3'-diphosphate 5'-triphosphate. ATP + GTP <=> AMP + Guanosine 3'-diphosphate 5'-triphosphate (R00429, EC 2.7.6.5). Catalysed by GTP diphosphokinase / guanosine-3',5'-bis(diphosphate) 3'-diphosphatase: THMC_0747.
  Guanosine 3',5'-bis(diphosphate) <=> GDP. Guanosine 3',5'-bis(diphosphate) + H2O <=> GDP + Diphosphate (R00336, EC 3.1.7.2). Catalysed by GTP diphosphokinase / guanosine-3',5'-bis(diphosphate) 3'-diphosphatase: THMC_0747.
  GTP => dGTP. GTP + Formate <=> dGTP + CO2 + H2O (R11633, EC 1.1.98.6). Catalysed by ribonucleoside-triphosphate reductase (formate): THMC_0392.
  ITP => IMP. ITP + H2O <=> IMP + Diphosphate (R00720, EC 3.6.1.66). Catalysed by XTP/dITP diphosphohydrolase: THMC_0155; nucleoside triphosphate diphosphatase: THMC_0935.
  ADP-ribose => D-Ribose 5-phosphate. ADP-ribose + H2O <=> AMP + D-Ribose 5-phosphate (R01054, EC 3.6.1.13, 3.6.1.-). Catalysed by ADP-ribose diphosphatase: THMC_1206.
  alpha-D-Ribose 1-phosphate <=> D-Ribose 5-phosphate (R01057, EC 5.4.2.7). Catalysed by phosphopentomutase: THMC_0163.
  XTP => Xanthosine 5'-phosphate. XTP + H2O <=> Xanthosine 5'-phosphate + Diphosphate (R02720, EC 3.6.1.66). Catalysed by XTP/dITP diphosphohydrolase: THMC_0155.
  dITP => 2'-Deoxyinosine 5'-phosphate. dITP + H2O <=> 2'-Deoxyinosine 5'-phosphate + Diphosphate (R03531, EC 3.6.1.66). Catalysed by XTP/dITP diphosphohydrolase: THMC_0155.
  3'-AMP => Adenosine. 3'-AMP + H2O <=> Adenosine + Orthophosphate (R01562, EC 3.1.3.6). Catalysed by 5'/3'-nucleotidase: THMC_1703.
  Guanosine 3'-phosphate => Guanosine. Guanosine 3'-phosphate + H2O <=> Guanosine + Orthophosphate (R02148, EC 3.1.3.6). Catalysed by 5'/3'-nucleotidase: THMC_1703.

[Modules complete in this genome]
  De novo purine biosynthesis, PRPP + glutamine => IMP (M00048)
  PRPP biosynthesis, ribose-5P => PRPP (M00005)
